Biosynthesis of cofactors - Novilysobacter ciconiae
KEGG pathway lcic01240
Organism: Novilysobacter ciconiae (Prokaryotes > Bacteria > other Gammaproteobacteria > Novilysobacter)
The steps and any description are KEGG's general ones. This genome's genes are matched to them by orthology.
Only part of this genome's gene assignments is listed here.
Class: Pathway map

Heme biosynthesis, plants and bacteria, glutamate => heme (module M00121, complete in this genome)
1) L-Glutamate => L-Glutamyl-tRNA(Glu). tRNA(Glu) + L-Glutamate + ATP <=> L-Glutamyl-tRNA(Glu) + Diphosphate + AMP (R05578, EC 6.1.1.17). Catalysed by glutamyl-tRNA synthetase: gltX (INQ41_10070).
2) L-Glutamyl-tRNA(Glu) => (S)-4-Amino-5-oxopentanoate. L-Glutamyl-tRNA(Glu) + NADPH + H+ <=> (S)-4-Amino-5-oxopentanoate + tRNA(Glu) + NADP+ (R04109, EC 1.2.1.70). Catalysed by glutamyl-tRNA reductase: INQ41_02355.
3) (S)-4-Amino-5-oxopentanoate => 5-Aminolevulinate. 5-Aminolevulinate <=> (S)-4-Amino-5-oxopentanoate (R02272, EC 5.4.3.8). Catalysed by glutamate-1-semialdehyde 2,1-aminomutase: hemL (INQ41_02970).
4) 5-Aminolevulinate => Porphobilinogen. 2 5-Aminolevulinate <=> Porphobilinogen + 2 H2O (R00036, EC 4.2.1.24). Catalysed by porphobilinogen synthase: hemB (INQ41_00560).
5) Porphobilinogen => Hydroxymethylbilane. 4 Porphobilinogen + H2O <=> Hydroxymethylbilane + 4 Ammonia (R00084, EC 2.5.1.61). Catalysed by hydroxymethylbilane synthase: hemC (INQ41_12210).
6) Hydroxymethylbilane => Uroporphyrinogen III. Hydroxymethylbilane <=> Uroporphyrinogen III + H2O (R03165, EC 4.2.1.75). Catalysed by uroporphyrinogen-III synthase: INQ41_00450.
7) Uroporphyrinogen III => Coproporphyrinogen III. Uroporphyrinogen III <=> Coproporphyrinogen III + 4 CO2 (R03197, EC 4.1.1.37). Catalysed by uroporphyrinogen decarboxylase: INQ41_10300.
8) Coproporphyrinogen III => Protoporphyrinogen IX. Coproporphyrinogen III + Oxygen <=> Protoporphyrinogen IX + 2 CO2 + 2 H2O (R03220, EC 1.3.3.3). Catalysed by coproporphyrinogen III oxidase: hemF (INQ41_00745). Alternatively: Coproporphyrinogen III + 2 S-Adenosyl-L-methionine <=> Protoporphyrinogen IX + 2 CO2 + 2 L-Methionine + 2 5'-Deoxyadenosine (R06895, EC 1.3.98.3). Catalysed by oxygen-independent coproporphyrinogen III oxidase: hemN (INQ41_11255).
9) Protoporphyrinogen IX => Protoporphyrin. Reaction R03222 or R09489 or R12605.
10) Protoporphyrin => Heme. Protoporphyrin + Fe2+ <=> Heme + 2 H+ (R00310, EC 4.98.1.1). Catalysed by protoporphyrin/coproporphyrin ferrochelatase: hemH (INQ41_12390).

Riboflavin biosynthesis, plants and bacteria, GTP => riboflavin/FMN/FAD (module M00125, complete in this genome)
1) GTP => 2,5-Diamino-6-(5-phospho-D-ribosylamino)pyrimidin-4(3H)-one. GTP + 4 H2O <=> Formate + 2,5-Diamino-6-(5-phospho-D-ribosylamino)pyrimidin-4(3H)-one + 2 Orthophosphate (R00425, EC 3.5.4.25). Catalysed by GTP cyclohydrolase II: ribA (INQ41_12570); 3,4-dihydroxy 2-butanone 4-phosphate synthase / GTP cyclohydrolase II: ribB (INQ41_02275).
2) 2,5-Diamino-6-(5-phospho-D-ribosylamino)pyrimidin-4(3H)-one => 5-Amino-6-(5'-phosphoribosylamino)uracil. 2,5-Diamino-6-(5-phospho-D-ribosylamino)pyrimidin-4(3H)-one + H2O <=> 5-Amino-6-(5'-phosphoribosylamino)uracil + Ammonia (R03459, EC 3.5.4.26). Catalysed by diaminohydroxyphosphoribosylaminopyrimidine deaminase / 5-amino-6-(5-phosphoribosylamino)uracil reductase: ribD (INQ41_02255).
3) 5-Amino-6-(5'-phosphoribosylamino)uracil => 5-Amino-6-(5'-phospho-D-ribitylamino)uracil. 5-Amino-6-(5'-phospho-D-ribitylamino)uracil + NADP+ <=> 5-Amino-6-(5'-phosphoribosylamino)uracil + NADPH + H+ (R03458, EC 1.1.1.193). Catalysed by diaminohydroxyphosphoribosylaminopyrimidine deaminase / 5-amino-6-(5-phosphoribosylamino)uracil reductase: ribD.
4) 5-Amino-6-(5'-phospho-D-ribitylamino)uracil => 5-Amino-6-(1-D-ribitylamino)uracil. 5-Amino-6-(5'-phospho-D-ribitylamino)uracil + H2O <=> 5-Amino-6-(1-D-ribitylamino)uracil + Orthophosphate (R07280, EC 3.1.3.104). Catalysed by FMN hydrolase / 5-amino-6-(5-phospho-D-ribitylamino)uracil phosphatase: INQ41_11970.
5) New starting compound: D-Ribulose 5-phosphate => L-3,4-Dihydroxybutan-2-one 4-phosphate. D-Ribulose 5-phosphate <=> L-3,4-Dihydroxybutan-2-one 4-phosphate + Formate (R07281, EC 4.1.99.12). Catalysed by 3,4-dihydroxy 2-butanone 4-phosphate synthase / GTP cyclohydrolase II: ribB.
6) 5-Amino-6-(1-D-ribitylamino)uracil + L-3,4-Dihydroxybutan-2-one 4-phosphate => 6,7-Dimethyl-8-(D-ribityl)lumazine. 5-Amino-6-(1-D-ribitylamino)uracil + L-3,4-Dihydroxybutan-2-one 4-phosphate <=> 6,7-Dimethyl-8-(D-ribityl)lumazine + 2 H2O + Orthophosphate (R04457, EC 2.5.1.78). Catalysed by 6,7-dimethyl-8-ribityllumazine synthase: INQ41_02280.
7) 6,7-Dimethyl-8-(D-ribityl)lumazine => Riboflavin. 2 6,7-Dimethyl-8-(D-ribityl)lumazine <=> Riboflavin + 5-Amino-6-(1-D-ribitylamino)uracil (R00066, EC 2.5.1.9). Catalysed by riboflavin synthase: INQ41_02270.
8) Riboflavin => FMN. ATP + Riboflavin <=> ADP + FMN (R00549, EC 2.7.1.26). Catalysed by riboflavin kinase / FMN adenylyltransferase: INQ41_09010.
9) FMN => FAD. ATP + FMN <=> Diphosphate + FAD (R00161, EC 2.7.7.2). Catalysed by riboflavin kinase / FMN adenylyltransferase: INQ41_09010.

Tetrahydrofolate biosynthesis, GTP => THF (module M00126, complete in this genome)
1) GTP => Formamidopyrimidine nucleoside triphosphate. GTP + H2O <=> Formamidopyrimidine nucleoside triphosphate (R00428, EC 3.5.4.16). Catalysed by GTP cyclohydrolase IA: folE (INQ41_00205).
2) Formamidopyrimidine nucleoside triphosphate => 2,5-Diaminopyrimidine nucleoside triphosphate. Formamidopyrimidine nucleoside triphosphate + H2O <=> 2,5-Diaminopyrimidine nucleoside triphosphate + Formate (R05046, EC 3.5.4.16). Catalysed by GTP cyclohydrolase IA: folE.
3) 2,5-Diaminopyrimidine nucleoside triphosphate <=> 2,5-Diamino-6-(5'-triphosphoryl-3',4'-trihydroxy-2'-oxopentyl)-amino-4-oxopyrimidine (R05048, EC 3.5.4.16). Catalysed by GTP cyclohydrolase IA: folE.
4) 2,5-Diamino-6-(5'-triphosphoryl-3',4'-trihydroxy-2'-oxopentyl)-amino-4-oxopyrimidine => 7,8-Dihydroneopterin 3'-triphosphate. 7,8-Dihydroneopterin 3'-triphosphate + H2O <=> 2,5-Diamino-6-(5'-triphosphoryl-3',4'-trihydroxy-2'-oxopentyl)-amino-4-oxopyrimidine (R04639, EC 3.5.4.16). Catalysed by GTP cyclohydrolase IA: folE.
5) 7,8-Dihydroneopterin 3'-triphosphate => Dihydroneopterin phosphate. Reaction R04638.
6) Dihydroneopterin phosphate => 7,8-Dihydroneopterin. Reaction R04621.
  Alternative to steps 5-6: 7,8-Dihydroneopterin 3'-triphosphate => 7,8-Dihydroneopterin. 7,8-Dihydroneopterin 3'-triphosphate + 3 H2O <=> 7,8-Dihydroneopterin + 3 Orthophosphate (R04620, EC 3.1.3.1). Catalysed by alkaline phosphatase: INQ41_03900.
7) 7,8-Dihydroneopterin => 6-(Hydroxymethyl)-7,8-dihydropterin. 7,8-Dihydroneopterin <=> Glycolaldehyde + 6-(Hydroxymethyl)-7,8-dihydropterin (R03504, EC 4.1.2.25). Catalysed by 7,8-dihydroneopterin aldolase/epimerase/oxygenase: folB (INQ41_11750).
8) 6-(Hydroxymethyl)-7,8-dihydropterin => 6-Hydroxymethyl-7,8-dihydropterin diphosphate. ATP + 6-(Hydroxymethyl)-7,8-dihydropterin <=> AMP + 6-Hydroxymethyl-7,8-dihydropterin diphosphate (R03503, EC 2.7.6.3). Catalysed by 2-amino-4-hydroxy-6-hydroxymethyldihydropteridine diphosphokinase: folK (INQ41_08675), folK (INQ41_11740).
9) From the product of step 7: 6-(Hydroxymethyl)-7,8-dihydropterin => Dihydropteroate. 6-(Hydroxymethyl)-7,8-dihydropterin + 4-Aminobenzoate <=> Dihydropteroate + H2O (R03066, EC 2.5.1.15). Catalysed by dihydropteroate synthase: folP (INQ41_04035).
10) From the product of step 8: 6-Hydroxymethyl-7,8-dihydropterin diphosphate => Dihydropteroate. 6-Hydroxymethyl-7,8-dihydropterin diphosphate + 4-Aminobenzoate <=> Diphosphate + Dihydropteroate (R03067, EC 2.5.1.15). Catalysed by dihydropteroate synthase: folP.
11) Dihydropteroate => Dihydrofolate. ATP + Dihydropteroate + L-Glutamate <=> ADP + Orthophosphate + Dihydrofolate (R02237, EC 6.3.2.12, 6.3.2.17). Catalysed by dihydrofolate synthase / folylpolyglutamate synthase: folC (INQ41_02715).
12) Dihydrofolate <=> Tetrahydrofolate. Tetrahydrofolate + NAD+ <=> Dihydrofolate + NADH + H+ (R00936, EC 1.5.1.3). Catalysed by dihydrofolate reductase: INQ41_10695. Alternatively: Tetrahydrofolate + NADP+ <=> Dihydrofolate + NADPH + H+ (R00939, EC 1.5.1.3). Catalysed by dihydrofolate reductase: INQ41_10695.

Pyrimidine ribonucleotide biosynthesis, UMP => UDP/UTP,CDP/CTP (module M00052, complete in this genome)
1) UMP <=> UDP. ATP + UMP <=> ADP + UDP (R00158, EC 2.7.4.22). Catalysed by uridylate kinase: INQ41_09355.
2) UDP <=> UTP. ATP + UDP <=> ADP + UTP (R00156, EC 2.7.4.6). Catalysed by nucleoside-diphosphate kinase: ndk (INQ41_06495).
3) UTP => CTP. ATP + UTP + Ammonia <=> ADP + Orthophosphate + CTP (R00571, EC 6.3.4.2). Catalysed by CTP synthase: INQ41_03955. Alternatively: ATP + UTP + L-Glutamine + H2O <=> ADP + Orthophosphate + CTP + L-Glutamate (R00573, EC 6.3.4.2). Catalysed by CTP synthase: INQ41_03955.
4) CTP <=> CDP. ATP + CDP <=> ADP + CTP (R00570, EC 2.7.4.6). Catalysed by nucleoside-diphosphate kinase: ndk.

Adenine ribonucleotide biosynthesis, IMP => ADP,ATP (module M00049, complete in this genome)
1) IMP => N6-(1,2-Dicarboxyethyl)-AMP. GTP + IMP + L-Aspartate <=> GDP + Orthophosphate + N6-(1,2-Dicarboxyethyl)-AMP (R01135, EC 6.3.4.4). Catalysed by adenylosuccinate synthase: INQ41_04070.
2) N6-(1,2-Dicarboxyethyl)-AMP => AMP. N6-(1,2-Dicarboxyethyl)-AMP <=> Fumarate + AMP (R01083, EC 4.3.2.2). Catalysed by adenylosuccinate lyase: purB (INQ41_07970).
3) AMP => ADP. ATP + AMP <=> 2 ADP (R00127, EC 2.7.4.3). Catalysed by adenylate kinase: INQ41_02925.
4) ADP => ATP. ATP + NDP <=> ADP + Nucleoside triphosphate (R00331, EC 2.7.4.6). Catalysed by nucleoside-diphosphate kinase: ndk.

Lipoic acid biosynthesis, plants and bacteria, octanoyl-ACP => dihydrolipoyl-E2/H (module M00881, complete in this genome)
1) Octanoyl-[acp] => [Lipoyl-carrier protein E2]-N6-octanoyl-L-lysine. Octanoyl-[acp] + Lipoyl-carrier protein E2 <=> [Lipoyl-carrier protein E2]-N6-octanoyl-L-lysine + Acyl-carrier protein (R12427, EC 2.3.1.181). Catalysed by lipoyl(octanoyl) transferase: lipB (INQ41_12030).
2) [Lipoyl-carrier protein E2]-N6-octanoyl-L-lysine => Enzyme N6-(dihydrolipoyl)lysine. [Lipoyl-carrier protein E2]-N6-octanoyl-L-lysine + [Fe-S] cluster scaffold protein carrying a [4Fe-4S]2+ cluster + 2 S-Adenosyl-L-methionine + 2 Reduced [2Fe-2S] ferredoxin + 8 H+ <=> Enzyme N6-(dihydrolipoyl)lysine + [Fe-S] cluster scaffold protein + 2 Hydrogen sulfide + 4 Fe2+ + 2 L-Methionine + 2 5'-Deoxyadenosine + 2 Oxidized [2Fe-2S] ferredoxin (R12423, EC 2.8.1.8). Catalysed by lipoyl synthase: lipA (INQ41_12025).
3) From the substrate of step 1: Octanoyl-[acp] => [Glycine cleavage system H]-N6-octanoyl-L-lysine. Octanoyl-[acp] + Glycine cleavage system H <=> [Glycine cleavage system H]-N6-octanoyl-L-lysine + Acyl-carrier protein (R12428, EC 2.3.1.181). Catalysed by lipoyl(octanoyl) transferase: lipB.
4) [Glycine cleavage system H]-N6-octanoyl-L-lysine => Dihydrolipoylprotein. [Glycine cleavage system H]-N6-octanoyl-L-lysine + [Fe-S] cluster scaffold protein carrying a [4Fe-4S]2+ cluster + 2 S-Adenosyl-L-methionine + 2 Reduced [2Fe-2S] ferredoxin + 8 H+ <=> Dihydrolipoylprotein + [Fe-S] cluster scaffold protein + 2 Hydrogen sulfide + 4 Fe2+ + 2 L-Methionine + 2 5'-Deoxyadenosine + 2 Oxidized [2Fe-2S] ferredoxin (R12424, EC 2.8.1.8). Catalysed by lipoyl synthase: lipA.

Glutathione biosynthesis, glutamate => glutathione (module M00118, complete in this genome)
1) L-Glutamate => gamma-L-Glutamyl-L-cysteine. ATP + L-Glutamate + L-Cysteine <=> ADP + Orthophosphate + gamma-L-Glutamyl-L-cysteine (R00894, EC 6.3.2.2). Catalysed by glutamate---cysteine ligase: INQ41_11670.
2) gamma-L-Glutamyl-L-cysteine => Glutathione. ATP + gamma-L-Glutamyl-L-cysteine + Glycine <=> ADP + Orthophosphate + Glutathione (R00497, EC 6.3.2.3). Catalysed by glutathione synthase: INQ41_00980, gshB (INQ41_10815).

Pimeloyl-ACP biosynthesis, BioC-BioH pathway, malonyl-ACP => pimeloyl-ACP (module M00572, partly present)
1) Malonyl-[acyl-carrier protein] => Malonyl-[acp] methyl ester. S-Adenosyl-L-methionine + Malonyl-[acyl-carrier protein] <=> S-Adenosyl-L-homocysteine + Malonyl-[acp] methyl ester (R09543, EC 2.1.1.197). Catalysed by malonyl-CoA O-methyltransferase: INQ41_12605.
2) Malonyl-[acp] methyl ester => 3-Ketoglutaryl-[acp] methyl ester. Malonyl-[acp] methyl ester + Malonyl-[acyl-carrier protein] <=> 3-Ketoglutaryl-[acp] methyl ester + CO2 + Acyl-carrier protein (R10115, EC 2.3.1.179, 2.3.1.41). Catalysed by 3-oxoacyl-[acyl-carrier-protein] synthase I: INQ41_00635, fabB (INQ41_11295); 3-oxoacyl-[acyl-carrier-protein] synthase II: fabF (INQ41_09715).
3) 3-Ketoglutaryl-[acp] methyl ester => 3-Hydroxyglutaryl-[acp] methyl ester. 3-Ketoglutaryl-[acp] methyl ester + NADPH + H+ <=> 3-Hydroxyglutaryl-[acp] methyl ester + NADP+ (R10116, EC 1.1.1.100). Catalysed by 3-oxoacyl-[acyl-carrier protein] reductase: fabG (INQ41_00610), INQ41_07785, fabG (INQ41_09725), INQ41_11070.
4) 3-Hydroxyglutaryl-[acp] methyl ester => Enoylglutaryl-[acp] methyl ester. 3-Hydroxyglutaryl-[acp] methyl ester <=> Enoylglutaryl-[acp] methyl ester + H2O (R10117, EC 4.2.1.59). Catalysed by 3-hydroxyacyl-[acyl-carrier-protein] dehydratase: fabZ (INQ41_09400).
5) Enoylglutaryl-[acp] methyl ester => Glutaryl-[acp] methyl ester. Enoylglutaryl-[acp] methyl ester + NADPH + H+ <=> Glutaryl-[acp] methyl ester + NADP+ (R10118, EC 1.3.1.10). Catalysed by enoyl-[acyl-carrier protein] reductase I: INQ41_09870.
6) Glutaryl-[acp] methyl ester => 3-Ketopimeloyl-[acp] methyl ester. Glutaryl-[acp] methyl ester + Malonyl-[acyl-carrier protein] <=> 3-Ketopimeloyl-[acp] methyl ester + CO2 + Acyl-carrier protein (R10119, EC 2.3.1.179, 2.3.1.41). Catalysed by 3-oxoacyl-[acyl-carrier-protein] synthase I: INQ41_00635, fabB; 3-oxoacyl-[acyl-carrier-protein] synthase II: fabF.
7) 3-Ketopimeloyl-[acp] methyl ester => 3-Hydroxypimeloyl-[acp] methyl ester. 3-Ketopimeloyl-[acp] methyl ester + NADPH + H+ <=> 3-Hydroxypimeloyl-[acp] methyl ester + NADP+ (R10120, EC 1.1.1.100). Catalysed by 3-oxoacyl-[acyl-carrier protein] reductase: fabG, INQ41_07785, INQ41_11070.
8) 3-Hydroxypimeloyl-[acp] methyl ester => Enoylpimeloyl-[acp] methyl ester. 3-Hydroxypimeloyl-[acp] methyl ester <=> Enoylpimeloyl-[acp] methyl ester + H2O (R10121, EC 4.2.1.59). Catalysed by 3-hydroxyacyl-[acyl-carrier-protein] dehydratase: fabZ.
9) Enoylpimeloyl-[acp] methyl ester => Pimeloyl-[acyl-carrier protein] methyl ester. Enoylpimeloyl-[acp] methyl ester + NADPH + H+ <=> Pimeloyl-[acyl-carrier protein] methyl ester + NADP+ (R10122, EC 1.3.1.10). Catalysed by enoyl-[acyl-carrier protein] reductase I: INQ41_09870.
10) Pimeloyl-[acyl-carrier protein] methyl ester => Pimeloyl-[acyl-carrier protein]. Reaction R09725.

Ubiquinone biosynthesis, prokaryotes, chorismate (+ polyprenyl-PP) => ubiquinol (module M00117, partly present)
1) Chorismate <=> 4-Hydroxybenzoate. 4-Hydroxybenzoate + Pyruvate <=> Chorismate (R01302, EC 4.1.3.40). Catalysed by chorismate lyase / 3-hydroxybenzoate synthase: INQ41_00570.
2) 4-Hydroxybenzoate + all-trans-Polyprenyl diphosphate => 4-Hydroxy-3-polyprenylbenzoate. all-trans-Polyprenyl diphosphate + 4-Hydroxybenzoate <=> 4-Hydroxy-3-polyprenylbenzoate + Diphosphate (R05000, EC 2.5.1.39). Catalysed by 4-hydroxybenzoate polyprenyltransferase: ubiA (INQ41_12630).
3) 4-Hydroxy-3-polyprenylbenzoate => 2-Polyprenylphenol. Reaction R04985.
4) 2-Polyprenylphenol => 2-Polyprenyl-6-hydroxyphenol. Reaction R08768.
5) 2-Polyprenyl-6-hydroxyphenol => 2-Polyprenyl-6-methoxyphenol. 2-Polyprenyl-6-hydroxyphenol + S-Adenosyl-L-methionine <=> 2-Polyprenyl-6-methoxyphenol + S-Adenosyl-L-homocysteine (R08769, EC 2.1.1.222). Catalysed by 2-polyprenyl-6-hydroxyphenyl methylase / 3-demethylubiquinone-9 3-methyltransferase: ubiG (INQ41_05225).
6) 2-Polyprenyl-6-methoxyphenol => 2-Methoxy-6-all-trans-polyprenyl-1,4-benzoquinol. 2-Polyprenyl-6-methoxyphenol + Oxygen <=> 2-Methoxy-6-all-trans-polyprenyl-1,4-benzoquinol + H2O (R12658, EC 1.14.13.-). Catalysed by 2-octaprenyl-6-methoxyphenol hydroxylase: ubiH (INQ41_10645).
7) 2-Methoxy-6-all-trans-polyprenyl-1,4-benzoquinol => 5-Methoxy-2-methyl-3-(all-trans-polyprenyl)benzene-1,4-diol. S-Adenosyl-L-methionine + 2-Methoxy-6-all-trans-polyprenyl-1,4-benzoquinol <=> S-Adenosyl-L-homocysteine + 5-Methoxy-2-methyl-3-(all-trans-polyprenyl)benzene-1,4-diol (R09737, EC 2.1.1.201). Catalysed by demethylmenaquinone methyltransferase / 2-methoxy-6-polyprenyl-1,4-benzoquinol methylase: ubiE (INQ41_12100).
8) 5-Methoxy-2-methyl-3-(all-trans-polyprenyl)benzene-1,4-diol => 3-Demethylubiquinol. 5-Methoxy-2-methyl-3-(all-trans-polyprenyl)benzene-1,4-diol + Reduced acceptor + Oxygen <=> 3-Demethylubiquinol + Acceptor + H2O (R12067, EC 1.14.99.60). Catalysed by 3-demethoxyubiquinol 3-hydroxylase: INQ41_10640; 3-demethoxyubiquinol 3-hydroxylase: coq7 (INQ41_11195).
9) 3-Demethylubiquinol => Ubiquinol. S-Adenosyl-L-methionine + 3-Demethylubiquinol <=> S-Adenosyl-L-homocysteine + Ubiquinol (R12657, EC 2.1.1.64). Catalysed by 2-polyprenyl-6-hydroxyphenyl methylase / 3-demethylubiquinone-9 3-methyltransferase: ubiG.

NAD biosynthesis, tryptophan => quinolinate => NAD (module M00912, partly present)
1) L-Tryptophan => L-Formylkynurenine. L-Tryptophan + Oxygen <=> L-Formylkynurenine (R00678, EC 1.13.11.11). Catalysed by tryptophan 2,3-dioxygenase: INQ41_01625.
2) L-Formylkynurenine => L-Kynurenine. Reaction R01959.
3) L-Kynurenine => 3-Hydroxy-L-kynurenine. L-Kynurenine + Oxygen + NADPH + H+ <=> 3-Hydroxy-L-kynurenine + NADP+ + H2O (R01960, EC 1.14.13.9). Catalysed by kynurenine 3-monooxygenase: INQ41_07820.
4) 3-Hydroxy-L-kynurenine => 3-Hydroxyanthranilate. 3-Hydroxy-L-kynurenine + H2O <=> 3-Hydroxyanthranilate + L-Alanine (R02668, EC 3.7.1.3). Catalysed by kynureninase: kynU (INQ41_07815).
5) 3-Hydroxyanthranilate => 2-Amino-3-carboxymuconate semialdehyde. 3-Hydroxyanthranilate + Oxygen <=> 2-Amino-3-carboxymuconate semialdehyde (R02665, EC 1.13.11.6). Catalysed by 3-hydroxyanthranilate 3,4-dioxygenase: INQ41_07805.
6) 2-Amino-3-carboxymuconate semialdehyde => Quinolinate. Quinolinate + H2O <=> 2-Amino-3-carboxymuconate semialdehyde (R04293). Non-enzymatic.
7) Quinolinate => Nicotinate D-ribonucleotide. Nicotinate D-ribonucleotide + Diphosphate + CO2 <=> Quinolinate + 5-Phospho-alpha-D-ribose 1-diphosphate (R03348, EC 2.4.2.19). Catalysed by nicotinate-nucleotide pyrophosphorylase (carboxylating): nadC (INQ41_04530).
8) Nicotinate D-ribonucleotide => Deamino-NAD+. ATP + Nicotinate D-ribonucleotide <=> Diphosphate + Deamino-NAD+ (R03005, EC 2.7.7.18). Catalysed by nicotinate-nucleotide adenylyltransferase: nadD (INQ41_09510).
9) Deamino-NAD+ => NAD+. ATP + Deamino-NAD+ + Ammonia <=> AMP + Diphosphate + NAD+ (R00189, EC 6.3.1.5). Catalysed by NAD+ synthase: INQ41_01990.

De novo pyrimidine biosynthesis, glutamine (+ PRPP) => UMP (module M00051, partly present)
1) L-Glutamine => Carbamoyl phosphate. 2 ATP + L-Glutamine + HCO3- + H2O <=> 2 ADP + Orthophosphate + L-Glutamate + Carbamoyl phosphate (R00575, EC 6.3.5.5). Catalysed by carbamoyl-phosphate synthase large subunit: carB (INQ41_07635); carbamoyl-phosphate synthase small subunit: carA (INQ41_07640).
2) Carbamoyl phosphate => N-Carbamoyl-L-aspartate. Carbamoyl phosphate + L-Aspartate <=> Orthophosphate + N-Carbamoyl-L-aspartate (R01397, EC 2.1.3.2). Catalysed by aspartate carbamoyltransferase catalytic subunit: INQ41_10225.
3) N-Carbamoyl-L-aspartate => (S)-Dihydroorotate. (S)-Dihydroorotate + H2O <=> N-Carbamoyl-L-aspartate (R01993, EC 3.5.2.3). Catalysed by dihydroorotase: INQ41_05250.
4) (S)-Dihydroorotate => Orotate. (S)-Dihydroorotate + Quinone <=> Orotate + Hydroquinone (R01868, EC 1.3.5.2). Catalysed by dihydroorotate dehydrogenase: INQ41_05100.
5) Orotate + 5-Phospho-alpha-D-ribose 1-diphosphate => Orotidine 5'-phosphate. Orotidine 5'-phosphate + Diphosphate <=> Orotate + 5-Phospho-alpha-D-ribose 1-diphosphate (R01870, EC 2.4.2.10). Catalysed by orotate phosphoribosyltransferase: pyrE (INQ41_00830).
6) Orotidine 5'-phosphate => UMP. Orotidine 5'-phosphate <=> UMP + CO2 (R00965, EC 4.1.1.23). Catalysed by orotidine-5'-phosphate decarboxylase: pyrF (INQ41_02235).

Pyridoxal phosphate biosynthesis, erythrose-4P => pyridoxal-P (module M00124, partly present)
1) D-Erythrose 4-phosphate <=> 4-Phospho-D-erythronate. Reaction R01825.
2) 4-Phospho-D-erythronate <=> 2-Oxo-3-hydroxy-4-phosphobutanoate. Reaction R04210.
3) 2-Oxo-3-hydroxy-4-phosphobutanoate <=> O-Phospho-4-hydroxy-L-threonine. O-Phospho-4-hydroxy-L-threonine + 2-Oxoglutarate <=> 2-Oxo-3-hydroxy-4-phosphobutanoate + L-Glutamate (R05085, EC 2.6.1.52). Catalysed by phosphoserine aminotransferase: serC (INQ41_08125).
4) O-Phospho-4-hydroxy-L-threonine => 2-Amino-3-oxo-4-phosphonooxybutyrate. O-Phospho-4-hydroxy-L-threonine + NAD+ <=> 2-Amino-3-oxo-4-phosphonooxybutyrate + NADH + H+ (R05681, EC 1.1.1.262). Catalysed by 4-hydroxythreonine-4-phosphate dehydrogenase: pdxA (INQ41_10675).
5) 2-Amino-3-oxo-4-phosphonooxybutyrate => 3-Amino-2-oxopropyl phosphate. 2-Amino-3-oxo-4-phosphonooxybutyrate <=> 3-Amino-2-oxopropyl phosphate + CO2 (R07406, EC 1.1.1.262). Catalysed by 4-hydroxythreonine-4-phosphate dehydrogenase: pdxA.
6) 3-Amino-2-oxopropyl phosphate => Pyridoxine phosphate. 3-Amino-2-oxopropyl phosphate + 1-Deoxy-D-xylulose 5-phosphate <=> Pyridoxine phosphate + Orthophosphate + 2 H2O (R05838, EC 2.6.99.2). Catalysed by pyridoxine 5-phosphate synthase: INQ41_00055.
7) Pyridoxine phosphate => Pyridoxal phosphate. Pyridoxine phosphate + Oxygen <=> Hydrogen peroxide + Pyridoxal phosphate (R00278, EC 1.4.3.5). Catalysed by pyridoxamine 5'-phosphate oxidase: pdxH (INQ41_10275).

Pantothenate biosynthesis, valine/L-aspartate => pantothenate (module M00119, partly present)
1) L-Valine <=> 3-Methyl-2-oxobutanoic acid. L-Valine + 2-Oxoglutarate <=> 3-Methyl-2-oxobutanoic acid + L-Glutamate (R01214, EC 2.6.1.42). Catalysed by branched-chain amino acid aminotransferase: INQ41_02860.
2) 3-Methyl-2-oxobutanoic acid => 2-Dehydropantoate. 5,10-Methylenetetrahydrofolate + 3-Methyl-2-oxobutanoic acid + H2O <=> Tetrahydrofolate + 2-Dehydropantoate (R01226, EC 2.1.2.11). Catalysed by 3-methyl-2-oxobutanoate hydroxymethyltransferase: panB (INQ41_08670).
3) 2-Dehydropantoate => (R)-Pantoate. Reaction R02472.
4) New starting compound: L-Aspartate => beta-Alanine. L-Aspartate <=> beta-Alanine + CO2 (R00489, EC 4.1.1.11). Catalysed by aspartate 1-decarboxylase: INQ41_08660.
5) (R)-Pantoate + beta-Alanine => Pantothenate. ATP + (R)-Pantoate + beta-Alanine <=> AMP + Diphosphate + Pantothenate (R02473, EC 6.3.2.1). Catalysed by pantoate--beta-alanine ligase: INQ41_08665.

C1-unit interconversion, prokaryotes (module M00140, partly present)
1) Tetrahydrofolate => 5,10-Methylenetetrahydrofolate. 5,10-Methylenetetrahydrofolate + Glycine + H2O <=> Tetrahydrofolate + L-Serine (R00945, EC 2.1.2.1). Catalysed by glycine hydroxymethyltransferase: INQ41_02245.
2) 5,10-Methylenetetrahydrofolate <=> 5,10-Methenyltetrahydrofolate. 5,10-Methylenetetrahydrofolate + NADP+ <=> 5,10-Methenyltetrahydrofolate + NADPH (R01220, EC 1.5.1.5). Catalysed by methylenetetrahydrofolate dehydrogenase (NADP+) / methenyltetrahydrofolate cyclohydrolase: folD (INQ41_07295).
3) 5,10-Methenyltetrahydrofolate <=> 10-Formyltetrahydrofolate. 5,10-Methenyltetrahydrofolate + H2O <=> 10-Formyltetrahydrofolate + H+ (R01655, EC 3.5.4.9). Catalysed by methylenetetrahydrofolate dehydrogenase (NADP+) / methenyltetrahydrofolate cyclohydrolase: folD.
4) 10-Formyltetrahydrofolate => Tetrahydrofolate. Reaction R00943.

Coenzyme A biosynthesis, pantothenate => CoA (module M00120, partly present)
1) Pantothenate => D-4'-Phosphopantothenate. ATP + Pantothenate <=> ADP + D-4'-Phosphopantothenate (R03018, EC 2.7.1.33). Catalysed by type III pantothenate kinase: INQ41_01575.
2) D-4'-Phosphopantothenate => (R)-4'-Phosphopantothenoyl-L-cysteine. Reaction R04230 or R04231.
3) (R)-4'-Phosphopantothenoyl-L-cysteine => Pantetheine 4'-phosphate. Reaction R03269.
4) Pantetheine 4'-phosphate => Dephospho-CoA. ATP + Pantetheine 4'-phosphate <=> Diphosphate + Dephospho-CoA (R03035, EC 2.7.7.3). Catalysed by pantetheine-phosphate adenylyltransferase: coaD (INQ41_04955).
5) Dephospho-CoA => CoA. ATP + Dephospho-CoA <=> ADP + CoA (R00130, EC 2.7.1.24). Catalysed by dephospho-CoA kinase: INQ41_10395.

Biotin biosynthesis, pimeloyl-ACP/CoA => biotin (module M00123, partly present)
1) Pimeloyl-[acyl-carrier protein] => 8-Amino-7-oxononanoate. Pimeloyl-[acyl-carrier protein] + L-Alanine <=> 8-Amino-7-oxononanoate + Acyl-carrier protein + CO2 (R10124, EC 2.3.1.47). Catalysed by 8-amino-7-oxononanoate synthase: INQ41_12610.
2) New starting compound: Pimeloyl-CoA => 8-Amino-7-oxononanoate. Pimeloyl-CoA + L-Alanine <=> 8-Amino-7-oxononanoate + CoA + CO2 (R03210, EC 2.3.1.47). Catalysed by 8-amino-7-oxononanoate synthase: INQ41_12610.
3) 8-Amino-7-oxononanoate => 7,8-Diaminononanoate. Reaction R03231.
4) 7,8-Diaminononanoate => Dethiobiotin. Reaction R03182.
5) Dethiobiotin => Biotin. Dethiobiotin + Sulfur donor + 2 S-Adenosyl-L-methionine + 2 e- + 2 H+ <=> Biotin + 2 L-Methionine + 2 5'-Deoxyadenosine (R01078, EC 2.8.1.6). Catalysed by biotin synthase: bioB (INQ41_12615).

Further reactions
  Uroporphyrinogen III => Precorrin 2. 2 S-Adenosyl-L-methionine + Uroporphyrinogen III <=> 2 S-Adenosyl-L-homocysteine + Precorrin 2 (R03194, EC 2.1.1.107). Catalysed by uroporphyrin-III C-methyltransferase: INQ41_00445.
  1,4-Dihydroxy-2-naphthoyl-CoA => 1,4-Dihydroxy-2-naphthoate. 1,4-Dihydroxy-2-naphthoyl-CoA + H2O <=> 1,4-Dihydroxy-2-naphthoate + CoA (R07262, EC 3.1.2.28). Catalysed by 1,4-dihydroxy-2-naphthoyl-CoA hydrolase: INQ41_00370.
  Thiamin monophosphate => Thiamin diphosphate. ATP + Thiamin monophosphate <=> ADP + Thiamin diphosphate (R00617, EC 2.7.4.16). Catalysed by thiamine-monophosphate kinase: thiL (INQ41_02290).
  Demethylmenaquinol => Menaquinol. Demethylmenaquinol + S-Adenosyl-L-methionine <=> Menaquinol + S-Adenosyl-L-homocysteine (R09736, EC 2.1.1.163). Catalysed by demethylmenaquinone methyltransferase / 2-methoxy-6-polyprenyl-1,4-benzoquinol methylase: ubiE.
  Cob(II)yrinate a,c diamide => Adenosyl cobyrinate a,c diamide. 2 ATP + 2 Cob(II)yrinate a,c diamide + [Reduced NADPH---hemoprotein reductase] <=> 2 Triphosphate + 2 Adenosyl cobyrinate a,c diamide + [Oxidized NADPH---hemoprotein reductase] (R12184, EC 2.5.1.17). Catalysed by cob(I)alamin adenosyltransferase: INQ41_10655.
  Coproporphyrin III => Fe-coproporphyrin III. Fe-coproporphyrin III + 2 H+ <=> Coproporphyrin III + Fe2+ (R11329, EC 4.99.1.9). Catalysed by protoporphyrin/coproporphyrin ferrochelatase: hemH.
  D-Glucose 1-phosphate => UDP-glucose. UTP + D-Glucose 1-phosphate <=> Diphosphate + UDP-glucose (R00289, EC 2.7.7.9). Catalysed by UTP--glucose-1-phosphate uridylyltransferase: galU (INQ41_06475).
  UDP-glucose => UDP-glucuronate. UDP-glucose + H2O + 2 NAD+ <=> UDP-glucuronate + 2 NADH + 2 H+ (R00286, EC 1.1.1.22). Catalysed by UDPglucose 6-dehydrogenase: INQ41_07925.
  Thiamin monophosphate => Thiamine. Thiamin monophosphate + H2O <=> Thiamine + Orthophosphate (R02135, EC 3.1.3.1). Catalysed by alkaline phosphatase: INQ41_03900.
  4-Amino-4-deoxychorismate => 4-Aminobenzoate. 4-Amino-4-deoxychorismate <=> 4-Aminobenzoate + Pyruvate (R05553, EC 4.1.3.38). Catalysed by 4-amino-4-deoxychorismate lyase: pabC (INQ41_09705).
  Phylloquinone => Phylloquinol. Phylloquinone + NADH + H+ <=> Phylloquinol + NAD+ (R03816, EC 1.6.5.2). Catalysed by NAD(P)H dehydrogenase (quinone): wrbA (INQ41_02330).
  Heme => Heme O. Heme + H2O + trans,trans-Farnesyl diphosphate <=> Heme O + Diphosphate (R07411, EC 2.5.1.141). Catalysed by heme o synthase: INQ41_11780.
  Heme O => Heme A. Heme O + H2O + 2 Acceptor <=> Heme A + 2 Reduced acceptor (R07412, EC 1.17.99.9). Catalysed by heme a synthase: INQ41_11785.
  GTP => 7,8-Dihydroneopterin 3'-triphosphate. GTP + H2O <=> 7,8-Dihydroneopterin 3'-triphosphate + Formate (R00424, EC 3.5.4.16). Catalysed by GTP cyclohydrolase IA: folE.
  7,8-Dihydroneopterin 3'-triphosphate => 6-Pyruvoyltetrahydropterin. 7,8-Dihydroneopterin 3'-triphosphate <=> 6-Pyruvoyltetrahydropterin + Triphosphate (R04286, EC 4.2.3.12). Catalysed by 6-pyruvoyltetrahydropterin/6-carboxytetrahydropterin synthase: queD (INQ41_11375).
  Menaquinone => Menaquinol. Menaquinone + H+ + NADH <=> Menaquinol + NAD+ (R02964, EC 1.6.5.2). Catalysed by NAD(P)H dehydrogenase (quinone): wrbA.
  NAD+ => NADP+. ATP + NAD+ <=> ADP + NADP+ (R00104, EC 2.7.1.23). Catalysed by NAD+ kinase: INQ41_07885.
  Dihydrofolate <=> Folate. Dihydrofolate + NAD+ <=> Folate + NADH + H+ (R02235, EC 1.5.1.3). Catalysed by dihydrofolate reductase: INQ41_10695.
  Folate => Tetrahydrofolate. Tetrahydrofolate + 2 NAD+ <=> Folate + 2 NADH + 2 H+ (R00937, EC 1.5.1.3). Catalysed by dihydrofolate reductase: INQ41_10695.
  Tetrahydrofolate <=> THF-L-glutamate. ATP + Tetrahydrofolate + L-Glutamate <=> ADP + Orthophosphate + THF-L-glutamate (R00942, EC 6.3.2.17). Catalysed by dihydrofolate synthase / folylpolyglutamate synthase: folC.
  Folate => Tetrahydrofolate. Tetrahydrofolate + 2 NADP+ <=> Folate + 2 NADPH + 2 H+ (R00940, EC 1.5.1.3). Catalysed by dihydrofolate reductase: INQ41_10695.
  Dihydrofolate <=> Folate. Dihydrofolate + NADP+ <=> Folate + NADPH + H+ (R02236, EC 1.5.1.3). Catalysed by dihydrofolate reductase: INQ41_10695.
  UDP-glucuronate <=> UDP-D-galacturonate (R01385, EC 5.1.3.6). Catalysed by UDP-glucuronate 4-epimerase: INQ41_04590.
  Enzyme N6-(dihydrolipoyl)lysine <=> Enzyme N6-(lipoyl)lysine. Enzyme N6-(dihydrolipoyl)lysine + NAD+ <=> Enzyme N6-(lipoyl)lysine + NADH + H+ (R07618, EC 1.8.1.4). Catalysed by dihydrolipoyl dehydrogenase: INQ41_02260, lpdA (INQ41_07995), lpdA (INQ41_11515).
  Pyridoxal <=> Pyridoxal phosphate. ATP + Pyridoxal <=> ADP + Pyridoxal phosphate (R00174, EC 2.7.1.35). Catalysed by pyridoxine kinase: pdxK (INQ41_00410).
  L-Methionine => S-Adenosyl-L-methionine. Orthophosphate + Diphosphate + S-Adenosyl-L-methionine <=> ATP + L-Methionine + H2O (R00177, EC 2.5.1.6). Catalysed by S-adenosylmethionine synthetase: INQ41_12295.
  Cob(I)alamin => Cobamide coenzyme. ATP + Cob(I)alamin <=> Triphosphate + Cobamide coenzyme (R01492, EC 2.5.1.17). Catalysed by cob(I)alamin adenosyltransferase: INQ41_10655.
  Biopterin => Tetrahydrobiopterin. Tetrahydrobiopterin + 2 NADP+ <=> Biopterin + 2 NADPH + 2 H+ (R01812, EC 1.5.1.33). Catalysed by pteridine reductase: INQ41_11730.
  Pyridoxine <=> Pyridoxine phosphate. ATP + Pyridoxine <=> ADP + Pyridoxine phosphate (R01909, EC 2.7.1.35). Catalysed by pyridoxine kinase: pdxK.
  3-(4-Hydroxyphenyl)pyruvate => Homogentisate. 3-(4-Hydroxyphenyl)pyruvate + Oxygen <=> Homogentisate + CO2 (R02521, EC 1.13.11.27). Catalysed by 4-hydroxyphenylpyruvate dioxygenase: hppD (INQ41_01640).
  Octanoic acid => [Lipoyl-carrier protein E2]-N6-octanoyl-L-lysine. ATP + Octanoic acid + Lipoyl-carrier protein E2 <=> [Lipoyl-carrier protein E2]-N6-octanoyl-L-lysine + AMP + Diphosphate (R12429, EC 6.3.1.20). Catalysed by lipoate---protein ligase: INQ41_07365.
  Biopterin => 7,8-Dihydrobiopterin. 7,8-Dihydrobiopterin + NADP+ <=> Biopterin + NADPH + H+ (R12644, EC 1.5.1.33). Catalysed by pteridine reductase: INQ41_11730.
  7,8-Dihydrobiopterin => Tetrahydrobiopterin. Tetrahydrobiopterin + NADP+ <=> 7,8-Dihydrobiopterin + NADPH + H+ (R11765, EC 1.5.1.3, 1.5.1.33). Catalysed by dihydrofolate reductase: INQ41_10695; pteridine reductase: INQ41_11730.
  THF-polyglutamate <=> THF-polyglutamate. ATP + THF-polyglutamate(n) + L-Glutamate <=> ADP + Orthophosphate + THF-polyglutamate(n+1) (R04241, EC 6.3.2.17). Catalysed by dihydrofolate synthase / folylpolyglutamate synthase: folC.

Modules complete in this genome
  Riboflavin biosynthesis, plants and bacteria, GTP => riboflavin/FMN/FAD (M00125)
  Tetrahydrofolate biosynthesis, GTP => THF (M00126)
  Adenine ribonucleotide biosynthesis, IMP => ADP,ATP (M00049)
  Pyrimidine ribonucleotide biosynthesis, UMP => UDP/UTP,CDP/CTP (M00052)
  Glutathione biosynthesis, glutamate => glutathione (M00118)
  Heme biosynthesis, plants and bacteria, glutamate => heme (M00121)
  Lipoic acid biosynthesis, plants and bacteria, octanoyl-ACP => dihydrolipoyl-E2/H (M00881)
